KBase model GCF_000008505.1: D-Glutamine and D-glutamate metabolism
Organism: [Bacillus thuringiensis] serovar konkukian str. 97-27
3 reactions and 4 genes.
The model file names no subsystems; reactions are grouped by the subsystem or pathway that their identifiers have in BiGG, VMH, KEGG or MetaCyc, so a group may be only a fragment of its pathway.

1. UDP-N-acetylmuramate:L-alanine ligase (ADP-forming) (rxn02286_c0), EC 6.3.2.8
   ATP + L-Alanine + UDP-MurNAc => ADP + Phosphate + H+ + UDP-N-acetylmuramoyl-L-alanine  (cytosol)
   Genes: BT9727_4420
   KEGG R03193

2. UDP-N-acetylmuramoyl-L-alanine:D-glutamate ligase(ADP-forming) (rxn02008_c0), EC 6.3.2.9
   ATP + D-Glutamate + UDP-N-acetylmuramoyl-L-alanine => ADP + Phosphate + H+ + UDP-N-acetylmuramoyl-L-alanyl-D-glutamate  (cytosol)
   Genes: BT9727_3654
   KEGG R02783

3. glutamate racemase (rxn00193_c0), EC 5.1.1.3
   L-Glutamate <=> D-Glutamate  (cytosol)
   Genes: BT9727_0755 and BT9727_4220
   KEGG R00260